# Cardiolipin Biosynthesis CL(10:0/16:0/i-16:0/21:0) (SMP0600150)

Organism: Rattus norvegicus
Category: Metabolite Pathway / Metabolic
Propagated by homology from SMP0178290

## Summary
Cardiolipin (CL) is an important component of the inner mitochondrial membrane where it constitutes about 20% of the total lipid composition. It is essential for the optimal function of numerous enzymes that are involved in mitochondrial energy metabolism (Wikipedia). Cardiolipin biosynthesis occurs mainly in the mitochondria, but there also exists an alternative synthesis route for CDP-diacylglycerol that takes place in the endoplasmic reticulum. This second route may supplement this pathway. All membrane-localized enzymes are coloured dark green in the image. First, dihydroxyacetone phosphate (or glycerone phosphate) from glycolysis is used by the cytosolic enzyme glycerol-3-phosphate dehydrogenase [NAD(+)] to synthesize sn-glycerol 3-phosphate. Second, the mitochondrial outer membrane enzyme glycerol-3-phosphate acyltransferase esterifies an acyl-group to the sn-1 position of sn-glycerol 3-phosphate to form 1-acyl-sn-glycerol 3-phosphate (lysophosphatidic acid or LPA). Third, the enzyme 1-acyl-sn-glycerol-3-phosphate acyltransferase converts LPA into phosphatidic acid (PA or 1,2-diacyl-sn-glycerol 3-phosphate) by esterifying an acyl-group to the sn-2 position of the glycerol backbone. PA is then transferred to the inner mitochondrial membrane to continue cardiolipin synthesis. Fourth, magnesium-dependent phosphatidate cytidylyltransferase catalyzes the conversion of PA into CDP-diacylglycerol. Fifth, CDP-diacylglycerol--glycerol-3-phosphate 3-phosphatidyltransferase synthesizes phosphatidylglycerophosphate (PGP). Sixth, phosphatidylglycerophosphatase and protein-tyrosine phosphatase dephosphorylates PGP to form phosphatidylglycerol (PG). Last, cardiolipin synthase catalyzes the synthesis of cardiolipin by transferring a phosphatidyl group from a second CDP-diacylglycerol to PG. It requires a divalent metal cation cofactor.

## References
PMID 15057822, PMID 22673903, PMID 15489334, PMID 15632090